One subsystem of AGORA2 Streptococcus pneumoniae GA17971, a genome-scale metabolic model of Streptococcus pneumoniae GA17971, version 2.01: 6 reactions and 5 genes.

1. L-arabinitol:NADP oxidoreductase, EC 1.1.1.21
   L-arabinitol + NADP+ ⇌ L-arabinose + H+ + NADPH  (cytosol)
   Genes: SPAR52_RS10670
   MetaNetX MNXR757

2. L-arabinose isomerase, EC 5.3.1.4
   L-arabinose ⇌ L-Ribulose  (cytosol)
   MetaNetX MNXR5440

3. 2-dehydro-3-deoxygluconokinase, EC 2.7.1.178, 2.7.1.45
   2-Dehydro-3-deoxy-D-gluconate + ATP → 2-Dehydro-3-deoxy-D-gluconate 6-phosphate + ADP + H+  (cytosol)
   Genes: SPAR52_RS05590

4. L-ribulose-5-phosphate 3-epimerase, EC 5.1.3.22, 5.-.-.-
   L-Ribulose 5-phosphate ⇌ L-Xylulose 5-phosphate  (cytosol)
   Genes: 760793.3.1611_38.peg or 760793.3.2011_38.peg
   MetaNetX MNXR5347

5. L-ribulose-phosphate 4-epimerase, EC 5.1.3.4
   L-Ribulose 5-phosphate ⇌ D-xylulose 5-phosphate(2-)  (cytosol)
   Genes: SPAR52_RS13705
   MetaNetX MNXR4588

6. xylose isomerase, EC 5.3.1.5
   aldehydo-D-xylose ⇌ D-xylulose  (cytosol)
   MetaNetX MNXR93714

Genes: SPAR52_RS10670, SPAR52_RS05590, 760793.3.1611_38.peg, 760793.3.2011_38.peg, SPAR52_RS13705

Subsystem: Pentose and glucuronate interconversions